One subsystem of iMM1415 (opencobra/m_model_collection), a genome-scale metabolic model of Mus musculus: 32 reactions and 12 genes.
The model file names no subsystems; reactions are grouped by the subsystem or pathway that their identifiers have in BiGG, VMH, KEGG or MetaCyc, so a group may be only a fragment of its pathway.

1. Beta-Carotene dioxygenase, EC 1.13.11.63, 1.14.99.36
   O2 + Beta-Carotene -> 2 All-trans-Retinal  (cytosol)
   Genes: Bco1

2. Retinal dehydrogenase, EC 1.2.1.36
   H2O + All-trans-Retinal + Nicotinamide adenine dinucleotide <-> 2 H+ + Nicotinamide adenine dinucleotide - reduced + Retinoate  (cytosol)

3. 4-oxo-retinoic acid formation (oxidation)
   O2 + 2 Retinoate -> 2 4-oxo-retonoic acid  (cytosol)

4. 13-cis-4-oxo-retinoic acid isomerase
   4-oxo-retonoic acid <-> 13__cis__oretn  (cytosol)

5. Retinoic acid hydroxylation (P450), EC 1.14.14.1
   H+ + Nicotinamide adenine dinucleotide phosphate - reduced + O2 + Retinoate -> H2O + Nicotinamide adenine dinucleotide phosphate + 4 hydroxy retinoic acid  (cytosol)

6. 13-cis-retinoic acid isomerase
   Retinoate <-> 13__cis__retn  (cytosol)
   Genes: Gstm2 or Gstm2

7. 13-cis-4-oxo-retinoic acid formation (oxidation)
   O2 + 2 13__cis__retn -> 2 13__cis__oretn  (cytosol)

8. Retinal dehydrogenase
   H2O + retinal__cis__13 + Nicotinamide adenine dinucleotide <-> 2 H+ + Nicotinamide adenine dinucleotide - reduced + 13__cis__retn  (cytosol)

9. Retinoyl CoA formation
   ATP C10H12N5O13P3 + Coenzyme A + Retinoate -> Diphosphate + Retncoa c + AMP C10H12N5O7P  (cytosol)

10. Retinal dehydrogenase (NADPH)
   H2O + All-trans-Retinal + Nicotinamide adenine dinucleotide phosphate -> Nicotinamide adenine dinucleotide phosphate - reduced + 2 H+ + Retinoate  (cytosol)

11. Retinal isomerase (11-cis), EC 5.2.1.3
   All-trans-Retinal <-> retinal__11__cis  (cytosol)

12. Retinol dehydrogenase (11-cis,NADH), EC 1.1.1.315
   retinol__cis__11 + Nicotinamide adenine dinucleotide <-> H+ + Nicotinamide adenine dinucleotide - reduced + retinal__11__cis  (cytosol)
   Genes: Rdh5

13. Retinal isomerase (9-cis)
   All-trans-Retinal <-> retinal__cis__9  (cytosol)

14. Retinol dehydrogenase (9-cis,NADH), EC 1.1.1.315
   retinol__9__cis + Nicotinamide adenine dinucleotide <-> retinal__cis__9 + H+ + Nicotinamide adenine dinucleotide - reduced  (cytosol)
   Genes: Rdh5

15. Retinol dehydrogenase (all-trans), EC 1.1.1.1, 1.1.1.105
   All-trans-Retinol + Nicotinamide adenine dinucleotide <-> All-trans-Retinal + H+ + Nicotinamide adenine dinucleotide - reduced  (cytosol)
   Genes: Rdh5 or Rdh1

16. Lecithin retinol acyltransferase
   All-trans-Retinol + Phosphatidylcholine (homo sapiens) -> Fatty acid retinol + Lysophosphatidylcholine (homo sapiens)  (cytosol)
   Genes: Lrat

17. Retinol dehydrogenase (all-trans,NADPH), EC 1.1.1.-, 1.1.1.300
   All-trans-Retinol + Nicotinamide adenine dinucleotide phosphate -> Nicotinamide adenine dinucleotide phosphate - reduced + H+ + All-trans-Retinal  (cytosol)
   Genes: Rdh10 or Rdh13 or Rdh12 or Rdh11 or Sdr16c5 or Rdh14 or Rdh8

18. Retinol acyltransferase
   All-trans-Retinol + Rtotal2coa c -> Fatty acid retinol + Coenzyme A  (cytosol)

19. Retinyl ester hydrolase (9-cis), extracellular
   H2O + 9__cis__retfa -> H+ + retinol__9__cis + R total 2 position  (extracellular)

20. Retinyl ester hydrolase (11-cis), extracellular
   H2O + 11__cis__retfa -> R total 2 position + retinol__cis__11 + H+  (extracellular)

21. Retinyl ester hydrolase, extracellular
   H2O + Fatty acid retinol -> R total 2 position + All-trans-Retinol + H+  (extracellular)

22. Retinol isomerase (11-cis), EC 5.2.1.7
   All-trans-Retinol <-> retinol__cis__11  (cytosol)

23. Lecithin retinol acyltransferase (11-cis)
   retinol__cis__11 + Phosphatidylcholine (homo sapiens) -> 11__cis__retfa + Lysophosphatidylcholine (homo sapiens)  (cytosol)

24. Retinyl ester hydrolase (11-cis)
   H2O + 11__cis__retfa -> retinol__cis__11 + H+ + R total 2 position  (cytosol)

25. Retinol dehydrogenase (11-cis,NADPH), EC 1.1.1.-
   retinol__cis__11 + Nicotinamide adenine dinucleotide phosphate -> Nicotinamide adenine dinucleotide phosphate - reduced + H+ + retinal__11__cis  (cytosol)
   Genes: Rdh13 or Rdh12 or Rdh11 or Rdh14 or Sdr16c5

26. Retinol isomerase (9-cis)
   All-trans-Retinol <-> retinol__9__cis  (cytosol)

27. Lecithin retinol acyltransferase (9-cis)
   retinol__9__cis + Phosphatidylcholine (homo sapiens) -> 9__cis__retfa + Lysophosphatidylcholine (homo sapiens)  (cytosol)

28. Retinyl ester hydrolase (9-cis)
   H2O + 9__cis__retfa -> retinol__9__cis + H+ + R total 2 position  (cytosol)

29. Retinol dehydrogenase (9-cis,NADPH), EC 1.1.1.-
   retinol__9__cis + Nicotinamide adenine dinucleotide phosphate -> Nicotinamide adenine dinucleotide phosphate - reduced + H+ + retinal__cis__9  (cytosol)
   Genes: Sdr16c5 or Rdh13 or Rdh12 or Rdh11 or Rdh14 or Rdh8

30. Retinol isomerase (13-cis)
   All-trans-Retinol <-> retinol__cis__13  (cytosol)

31. Retinol dehydrogenase (13-cis,NADH)
   Nicotinamide adenine dinucleotide + retinol__cis__13 <-> H+ + retinal__cis__13 + Nicotinamide adenine dinucleotide - reduced  (cytosol)
   Genes: Rdh5

32. Retinal dehydrogenase (NADPH)
   H2O + retinal__cis__13 + Nicotinamide adenine dinucleotide phosphate -> Nicotinamide adenine dinucleotide phosphate - reduced + 2 H+ + 13__cis__retn  (cytosol)

Subsystem: VITAMIN A METABOLISM